4-coumarate degradation (anaerobic) in an organism or community that the file does not name
Subsystem of GCA_000024265.1 (dienerlab/2026_strain_course), a genome-scale metabolic model of an organism or community that the file does not name. It holds 4 reactions and 5 genes.

1. Ferulate:CoA ligase (AMP-forming) (rxn01571_c0), EC 6.2.1.34
   ATP + CoA + Ferulate -> PPi + H+ + AMP + Feruloyl-CoA  (cytosol)
   Genes: CP001726_1_1815 or CP001726_1_1828 or CP001726_1_1850 or CP001726_1_2874

2. trans-Cinnamate:CoA ligase (AMP-forming) (rxn01613_c0), EC 6.2.1.-, 6.2.1.12
   ATP + CoA + (E)-Cinnamate -> PPi + H+ + AMP + Cinnamoyl-CoA  (cytosol)
   Genes: CP001726_1_1815 or CP001726_1_1828

3. vanillin:NAD oxidoreductase (rxn03969_c0), EC 1.2.1.67
   H2O + NAD + Vanillin -> 2 H+ + NADH + Vanillate  (cytosol)
   Genes: CP001726_1_1834

4. Vanillin: NAD oxidoreductase (34dhbald) (rxn12681_c0), EC 1.2.1.67
   H2O + NAD + Protocatechualdehyde <-> H+ + NADH + Protocatechuate  (cytosol)
   Genes: CP001726_1_1834